2-Oxocarboxylic acid metabolism - Fontisubflavum oceani
KEGG pathway rhoc01210
Organism: Fontisubflavum oceani (Prokaryotes > Bacteria > Alphaproteobacteria > Fontisubflavum)
Genes are placed on KEGG's reference pathway by orthology. The organism may not use every step.
Class: Pathway map

2-Oxocarboxylic acids, also called 2-oxo acids and alpha-keto acids, are the most elementary set of metabolites that includes pyruvate (2-oxopropanoate), 2-oxobutanoate, oxaloacetate (2-oxosuccinate) and 2-oxoglutarate. This diagram illustrates the architecture of chain extension and modification reaction modules for 2-oxocarboxylic acids. The chain extension module RM001 is a tricarboxylic pathway where acetyl-CoA derived carbon is used to extend the chain length by one. The chain modification modules RM002 (including RM032) and RM033, together with a reductive amination step (RC00006 or RC00036), generate basic and branched-chain amino acids, respectively. The modification module RM030 is used in the biosynthesis of glucosinolates, a class of plant secondary metabolites, for conversion to oxime followed by addition of thio-glucose moiety. Furthermore, the chain extension from 2-oxoadipate to 2-oxosuberate is followed by coenzyme B biosynthesis in methonogenic archaea.

Citrate cycle, first carbon oxidation, oxaloacetate => 2-oxoglutarate (module M00010, complete in this genome)
1) Oxaloacetate + Acetyl-CoA => Citrate. Citrate + CoA <=> Acetyl-CoA + H2O + Oxaloacetate (R00351, EC 2.3.3.1). Catalysed by citrate synthase: gltA (QTA57_12415).
2) Citrate => Isocitrate. Citrate <=> cis-Aconitate + H2O (R01325, EC 4.2.1.3). Catalysed by aconitate hydratase: acnA (QTA57_16420). Then: Isocitrate <=> cis-Aconitate + H2O (R01900, EC 4.2.1.3). Catalysed by aconitate hydratase: acnA. Alternatively: Citrate <=> Isocitrate (R01324, EC 4.2.1.3). Catalysed by aconitate hydratase: acnA.
3) Isocitrate => 2-Oxoglutarate. Isocitrate + NADP+ <=> Oxalosuccinate + NADPH + H+ (R01899, EC 1.1.1.42). Catalysed by isocitrate dehydrogenase: QTA57_13110. Then: Oxalosuccinate <=> 2-Oxoglutarate + CO2 (R00268, EC 1.1.1.42). Catalysed by isocitrate dehydrogenase: QTA57_13110. Alternatively: Isocitrate + NADP+ <=> 2-Oxoglutarate + CO2 + NADPH + H+ (R00267, EC 1.1.1.42). Catalysed by isocitrate dehydrogenase: QTA57_13110.

Ornithine biosynthesis, glutamate => ornithine (module M00028, complete in this genome)
1) L-Glutamate => N-Acetyl-L-glutamate. Acetyl-CoA + L-Glutamate <=> CoA + N-Acetyl-L-glutamate (R00259, EC 2.3.1.1). Catalysed by glutamate N-acetyltransferase / amino-acid N-acetyltransferase: argJ (QTA57_05415).
2) N-Acetyl-L-glutamate => N-Acetyl-L-glutamate 5-phosphate. ATP + N-Acetyl-L-glutamate <=> ADP + N-Acetyl-L-glutamate 5-phosphate (R02649, EC 2.7.2.8). Catalysed by acetylglutamate kinase: argB (QTA57_07555).
3) N-Acetyl-L-glutamate 5-phosphate => N-Acetyl-L-glutamate 5-semialdehyde. N-Acetyl-L-glutamate 5-semialdehyde + Orthophosphate + NADP+ <=> N-Acetyl-L-glutamate 5-phosphate + NADPH + H+ (R03443, EC 1.2.1.38). Catalysed by N-acetyl-gamma-glutamyl-phosphate reductase: argC (QTA57_13475).
4) N-Acetyl-L-glutamate 5-semialdehyde => N-Acetylornithine. N-Acetylornithine + 2-Oxoglutarate <=> N-Acetyl-L-glutamate 5-semialdehyde + L-Glutamate (R02283, EC 2.6.1.11). Catalysed by acetylornithine/N-succinyldiaminopimelate aminotransferase: QTA57_02460.
5) N-Acetylornithine => L-Ornithine. N-Acetylornithine + L-Glutamate <=> L-Ornithine + N-Acetyl-L-glutamate (R02282, EC 2.3.1.35). Catalysed by glutamate N-acetyltransferase / amino-acid N-acetyltransferase: argJ.

Leucine biosynthesis, 2-oxoisovalerate => 2-oxoisocaproate (module M00432, complete in this genome)
1) 3-Methyl-2-oxobutanoic acid + Acetyl-CoA => alpha-Isopropylmalate. alpha-Isopropylmalate + CoA <=> Acetyl-CoA + 3-Methyl-2-oxobutanoic acid + H2O (R01213, EC 2.3.3.13). Catalysed by 2-isopropylmalate synthase: QTA57_07830, cimA (QTA57_12950).
2) alpha-Isopropylmalate => (2R,3S)-3-Isopropylmalate. alpha-Isopropylmalate <=> 2-Isopropylmaleate + H2O (R03968, EC 4.2.1.33). Catalysed by 3-isopropylmalate/(R)-2-methylmalate dehydratase large subunit: leuC (QTA57_06540); 3-isopropylmalate/(R)-2-methylmalate dehydratase small subunit: leuD (QTA57_06510). Then: (2R,3S)-3-Isopropylmalate <=> 2-Isopropylmaleate + H2O (R04001, EC 4.2.1.33). Catalysed by 3-isopropylmalate/(R)-2-methylmalate dehydratase large subunit: leuC; 3-isopropylmalate/(R)-2-methylmalate dehydratase small subunit: leuD.
3) (2R,3S)-3-Isopropylmalate => 4-Methyl-2-oxopentanoate. (2R,3S)-3-Isopropylmalate + NAD+ <=> (2S)-2-Isopropyl-3-oxosuccinate + NADH + H+ (R04426, EC 1.1.1.85). Catalysed by 3-isopropylmalate dehydrogenase: leuB (QTA57_06490). Then: 4-Methyl-2-oxopentanoate + CO2 <=> (2S)-2-Isopropyl-3-oxosuccinate (R01652). Non-enzymatic.

Valine/isoleucine biosynthesis, pyruvate => valine / 2-oxobutanoate => isoleucine (module M00019, partly present)
1) Pyruvate => (S)-2-Acetolactate. (S)-2-Acetolactate + CO2 <=> 2 Pyruvate (R00226, EC 2.2.1.6). Catalysed by acetolactate synthase I/III small subunit: ilvN (QTA57_12525).
2) (S)-2-Acetolactate <=> 3-Hydroxy-3-methyl-2-oxobutanoic acid (R05071, EC 1.1.1.86). Catalysed by ketol-acid reductoisomerase: ilvC (QTA57_18100).
3) 3-Hydroxy-3-methyl-2-oxobutanoic acid => (R)-2,3-Dihydroxy-3-methylbutanoate. (R)-2,3-Dihydroxy-3-methylbutanoate + NADP+ <=> 3-Hydroxy-3-methyl-2-oxobutanoic acid + NADPH + H+ (R04440, EC 1.1.1.86). Catalysed by ketol-acid reductoisomerase: ilvC.
  Alternative to steps 2-3: (S)-2-Acetolactate => (R)-2,3-Dihydroxy-3-methylbutanoate. (R)-2,3-Dihydroxy-3-methylbutanoate + NADP+ <=> (S)-2-Acetolactate + NADPH + H+ (R04439, EC 1.1.1.86). Catalysed by ketol-acid reductoisomerase: ilvC.
4) (R)-2,3-Dihydroxy-3-methylbutanoate => 3-Methyl-2-oxobutanoic acid. (R)-2,3-Dihydroxy-3-methylbutanoate <=> 3-Methyl-2-oxobutanoic acid + H2O (R04441, EC 4.2.1.9). Catalysed by dihydroxy-acid dehydratase: ilvD (QTA57_04690).
5) 3-Methyl-2-oxobutanoic acid <=> L-Valine. L-Valine + 2-Oxoglutarate <=> 3-Methyl-2-oxobutanoic acid + L-Glutamate (R01214, EC 2.6.1.42). Catalysed by branched-chain amino acid aminotransferase: QTA57_01700, QTA57_04455.
6) New starting compound: 2-Oxobutanoate => (S)-2-Aceto-2-hydroxybutanoate. Pyruvate + 2-Oxobutanoate <=> (S)-2-Aceto-2-hydroxybutanoate + CO2 (R08648, EC 2.2.1.6). Catalysed by acetolactate synthase I/III small subunit: ilvN.
7) (S)-2-Aceto-2-hydroxybutanoate <=> (R)-3-Hydroxy-3-methyl-2-oxopentanoate (R05069, EC 1.1.1.86). Catalysed by ketol-acid reductoisomerase: ilvC.
8) (R)-3-Hydroxy-3-methyl-2-oxopentanoate => (R)-2,3-Dihydroxy-3-methylpentanoate. (R)-2,3-Dihydroxy-3-methylpentanoate + NADP+ <=> (R)-3-Hydroxy-3-methyl-2-oxopentanoate + NADPH + H+ (R05068, EC 1.1.1.86). Catalysed by ketol-acid reductoisomerase: ilvC.
9) (R)-2,3-Dihydroxy-3-methylpentanoate => (S)-3-Methyl-2-oxopentanoic acid. (R)-2,3-Dihydroxy-3-methylpentanoate <=> (S)-3-Methyl-2-oxopentanoic acid + H2O (R05070, EC 4.2.1.9). Catalysed by dihydroxy-acid dehydratase: ilvD.
10) (S)-3-Methyl-2-oxopentanoic acid <=> L-Isoleucine. L-Isoleucine + 2-Oxoglutarate <=> (S)-3-Methyl-2-oxopentanoic acid + L-Glutamate (R02199, EC 2.6.1.42). Catalysed by branched-chain amino acid aminotransferase: QTA57_01700, QTA57_04455.

Isoleucine biosynthesis, pyruvate => 2-oxobutanoate (module M00535, partly present)
1) Pyruvate => (R)-2-Methylmalate. Reaction R07399. No gene is listed for this step.
2) (R)-2-Methylmalate => 2-Methylmaleate. (R)-2-Methylmalate <=> 2-Methylmaleate + H2O (R03896, EC 4.2.1.35). Catalysed by 3-isopropylmalate/(R)-2-methylmalate dehydratase large subunit: leuC; 3-isopropylmalate/(R)-2-methylmalate dehydratase small subunit: leuD.
3) 2-Methylmaleate => D-erythro-3-Methylmalate. 2-Methylmaleate + H2O <=> D-erythro-3-Methylmalate (R03898, EC 4.2.1.35). Catalysed by 3-isopropylmalate/(R)-2-methylmalate dehydratase large subunit: leuC; 3-isopropylmalate/(R)-2-methylmalate dehydratase small subunit: leuD.
4) D-erythro-3-Methylmalate => 2-Oxobutanoate. 2-Oxobutanoate + CO2 + NADH + H+ <=> D-erythro-3-Methylmalate + NAD+ (R00994, EC 1.1.1.85). Catalysed by 3-isopropylmalate dehydrogenase: leuB.

Further reactions
  L-Aspartate => 4-Phospho-L-aspartate. ATP + L-Aspartate <=> ADP + 4-Phospho-L-aspartate (R00480, EC 2.7.2.4). Catalysed by aspartate kinase: QTA57_00355.
  4-Phospho-L-aspartate => L-Aspartate 4-semialdehyde. L-Aspartate 4-semialdehyde + Orthophosphate + NADP+ <=> 4-Phospho-L-aspartate + NADPH + H+ (R02291, EC 1.2.1.11). Catalysed by aspartate-semialdehyde dehydrogenase: QTA57_04400.
  Links 2-Oxoglutarate + L-Phenylalanine and L-Glutamate + Phenylpyruvate. L-Phenylalanine + 2-Oxoglutarate <=> Phenylpyruvate + L-Glutamate (R00694, EC 2.6.1.1). Catalysed by aspartate aminotransferase: QTA57_16490.
  Links 2-Oxoglutarate + L-Tyrosine and L-Glutamate + 3-(4-Hydroxyphenyl)pyruvate. L-Tyrosine + 2-Oxoglutarate <=> 3-(4-Hydroxyphenyl)pyruvate + L-Glutamate (R00734, EC 2.6.1.1). Catalysed by aspartate aminotransferase: QTA57_16490.
  2-Oxoglutarate => Succinyl-CoA. 2-Oxoglutarate + CoA + NAD+ <=> Succinyl-CoA + CO2 + NADH + H+ (R08549, EC 1.2.1.105). Catalysed by dihydrolipoyl dehydrogenase: lpdA (QTA57_15110); 2-oxoglutarate dehydrogenase E2 component (dihydrolipoamide succinyltransferase): odhB (QTA57_01830).
  2-Oxoadipate => Glutaryl-CoA. 2-Oxoadipate + CoA + NAD+ <=> Glutaryl-CoA + CO2 + NADH + H+ (R01933, EC 1.2.1.-). Catalysed by dihydrolipoyl dehydrogenase: lpdA; 2-oxoglutarate dehydrogenase E2 component (dihydrolipoamide succinyltransferase): odhB.
  Pyruvate => Acetyl-CoA. Pyruvate + CoA + NAD+ <=> Acetyl-CoA + CO2 + NADH + H+ (R00209, EC 1.2.1.104). Catalysed by pyruvate dehydrogenase E1 component subunit beta: QTA57_11885; dihydrolipoyl dehydrogenase: lpdA; pyruvate dehydrogenase E2 component (dihydrolipoyllysine-residue acetyltransferase): QTA57_11875, QTA57_14165.
  3-Methyl-2-oxobutanoic acid => 2-Methylpropanoyl-CoA. 3-Methyl-2-oxobutanoic acid + CoA + NAD+ <=> 2-Methylpropanoyl-CoA + CO2 + NADH + H+ (R01210, EC 1.2.1.25). Catalysed by dihydrolipoyl dehydrogenase: lpdA; 2-oxoisovalerate dehydrogenase E1 component: pdhA (QTA57_14170), QTA57_17790.
  2-Oxobutanoate <=> (S)-2-Aminobutanoate. (S)-2-Aminobutanoate + 2-Oxoglutarate <=> 2-Oxobutanoate + L-Glutamate (R10991, EC 2.6.1.42). Catalysed by branched-chain amino acid aminotransferase: QTA57_01700, QTA57_04455.
  (S)-3-Methyl-2-oxopentanoic acid => (S)-2-Methylbutanoyl-CoA. (S)-3-Methyl-2-oxopentanoic acid + CoA + NAD+ <=> (S)-2-Methylbutanoyl-CoA + CO2 + NADH + H+ (R03171, EC 1.2.1.25). Catalysed by dihydrolipoyl dehydrogenase: lpdA; 2-oxoisovalerate dehydrogenase E1 component: pdhA, QTA57_17790.
  Oxaloacetate <=> L-Aspartate. L-Aspartate + 2-Oxoglutarate <=> Oxaloacetate + L-Glutamate (R00355, EC 2.6.1.1). Catalysed by aspartate aminotransferase: QTA57_16490.
  alpha-Isopropylmalate => (2R,3S)-3-Isopropylmalate. (2R,3S)-3-Isopropylmalate <=> alpha-Isopropylmalate (R10170, EC 4.2.1.33). Catalysed by 3-isopropylmalate/(R)-2-methylmalate dehydratase large subunit: leuC; 3-isopropylmalate/(R)-2-methylmalate dehydratase small subunit: leuD.
  (2R,3S)-3-Isopropylmalate => 4-Methyl-2-oxopentanoate. (2R,3S)-3-Isopropylmalate + NAD+ <=> 4-Methyl-2-oxopentanoate + CO2 + NADH + H+ (R10052, EC 1.1.1.85). Catalysed by 3-isopropylmalate dehydrogenase: leuB.
  4-Methyl-2-oxopentanoate <=> L-Leucine. L-Leucine + 2-Oxoglutarate <=> 4-Methyl-2-oxopentanoate + L-Glutamate (R01090, EC 2.6.1.42). Catalysed by branched-chain amino acid aminotransferase: QTA57_01700, QTA57_04455.
  4-Methyl-2-oxopentanoate => 3-Methylbutanoyl-CoA. 4-Methyl-2-oxopentanoate + CoA + NAD+ <=> 3-Methylbutanoyl-CoA + CO2 + NADH + H+ (R01651, EC 1.2.1.25). Catalysed by dihydrolipoyl dehydrogenase: lpdA; 2-oxoisovalerate dehydrogenase E1 component: pdhA, QTA57_17790.
  L-Alanine <=> Pyruvate. L-Alanine + Glyoxylate <=> Pyruvate + Glycine (R00369, EC 2.6.1.44). Catalysed by alanine-glyoxylate transaminase / serine-glyoxylate transaminase / serine-pyruvate transaminase: QTA57_07730, QTA57_08480, QTA57_09800.
  2-(2'-Methylthio)ethylmalic acid <=> 3-(2'-Methylthio)ethylmalic acid (R08620, EC 4.2.1.170). Catalysed by 3-isopropylmalate/(R)-2-methylmalate dehydratase large subunit: leuC.
  Links 2-Oxo-5-methylthiopentanoic acid and Homomethionine. 2-Oxo-5-methylthiopentanoic acid + L-Amino acid <=> Homomethionine + 2-Oxo acid (R08622, EC 2.6.1.-). Catalysed by branched-chain amino acid aminotransferase: QTA57_01700, QTA57_04455.
  2-(3'-Methylthio)propylmalic acid <=> 3-(3'-Methylthio)propylmalic acid (R08624, EC 4.2.1.170). Catalysed by 3-isopropylmalate/(R)-2-methylmalate dehydratase large subunit: leuC.
  Links 2-Oxo-6-methylthiohexanoic acid and Dihomomethionine. 2-Oxo-6-methylthiohexanoic acid + L-Amino acid <=> Dihomomethionine + 2-Oxo acid (R08626, EC 2.6.1.-). Catalysed by branched-chain amino acid aminotransferase: QTA57_01700, QTA57_04455.
  2-(4'-Methylthio)butylmalic acid <=> 3-(4'-Methylthio)butylmalic acid (R08628, EC 4.2.1.170). Catalysed by 3-isopropylmalate/(R)-2-methylmalate dehydratase large subunit: leuC.
  2-(5'-Methylthio)pentylmalic acid <=> 3-(5'-Methylthio)pentylmalic acid (R08634, EC 4.2.1.170). Catalysed by 3-isopropylmalate/(R)-2-methylmalate dehydratase large subunit: leuC.
  2-(6'-Methylthio)hexylmalic acid <=> 3-(6'-Methylthio)hexylmalic acid (R08641, EC 4.2.1.170). Catalysed by 3-isopropylmalate/(R)-2-methylmalate dehydratase large subunit: leuC.
  2-(7'-Methylthio)heptylmalic acid <=> 3-(7'-Methylthio)heptylmalic acid (R08645, EC 4.2.1.170). Catalysed by 3-isopropylmalate/(R)-2-methylmalate dehydratase large subunit: leuC.

Modules complete in this genome
  Ornithine biosynthesis, glutamate => ornithine (M00028)
  Citrate cycle, first carbon oxidation, oxaloacetate => 2-oxoglutarate (M00010)
  Leucine biosynthesis, 2-oxoisovalerate => 2-oxoisocaproate (M00432)

Related pathways
  Citrate cycle (TCA cycle); Arginine biosynthesis; Alanine, aspartate and glutamate metabolism; Glycine, serine and threonine metabolism; Cysteine and methionine metabolism; Valine, leucine and isoleucine biosynthesis; Lysine biosynthesis; Lysine degradation; Pyruvate metabolism; Propanoate metabolism; Methane metabolism
